Galactose metabolism in Actinomyces israelii
Subsystem of 1659.4 (emmamglass/PATHGENN), a genome-scale metabolic model of Actinomyces israelii. It holds 19 reactions and 16 genes.
The model file names no subsystems; reactions are grouped by the subsystem or pathway that their identifiers have in BiGG, VMH, KEGG or MetaCyc, so a group may be only a fragment of its pathway.
Identifiers like myn:MyAD_23965 are KEGG genes, often of other species, which seem to stand in for this genome's matching genes.

reaction | equation | compartment | EC | gene rule | PMID
4-epimerase | UDP-glucose <-> UDP-galactose | cytosol | 5.1.3.2 | myn:MyAD_23965 or cai:Caci_0994 or air:NCTC12972_00177 or mpo:Mpop_0774 or taz:TREAZ_1406 | -
UDPglucose:alpha-D-galactose-1-phosphate uridylyltransferase | D-Galactose 1-phosphate + UDP-glucose <-> UDP-galactose + Glucose-1-phosphate | cytosol | 2.7.7.12 | mac:MA_3680 | -
ATP:D-tagatose-6-phosphate 1-phosphotransferase | D-Tagatose 6-phosphate + ATP <-> D-Tagatose 1,6-biphosphate + ADP + H+ | cytosol | 2.7.1.11, 2.7.1.144, 2.7.1.56 | air:NCTC12972_00842 or ahw:NCTC11636_00356 or air:NCTC12972_00306 | -
CTP:D-Tagatose 6-phosphate 1-phosphotransferase | CTP + D-Tagatose 6-phosphate <-> H+ + CDP + D-Tagatose 1,6-biphosphate | cytosol | 2.7.1.11 | air:NCTC12972_00306 | -
ITP:D-Tagatose 6-phosphate 1-phosphotransferase | ITP + D-Tagatose 6-phosphate <-> H+ + IDP + D-Tagatose 1,6-biphosphate | cytosol | 2.7.1.11 | air:NCTC12972_00306 | -
UTP:D-Tagatose 6-phosphate 1-phosphotransferase | UTP + D-Tagatose 6-phosphate <-> UDP + H+ + D-Tagatose 1,6-biphosphate | cytosol | 2.7.1.11 | air:NCTC12972_00306 | -
Lactose galactohydrolase | beta-Lactose + H2O <-> beta D-Galactose + ALPHA-D-GLUCOSE | cytosol | 3.2.1.108 | air:NCTC12972_01123 or hyz:AXW84_20265 | -
Melibiose Galactohydrolase | Melibiose + H2O <-> alpha-D-Galactose + ALPHA-D-GLUCOSE | cytosol | 3.2.1.22 | air:NCTC12972_01877 or stro:STRMOE7_07355 | -
R06070 | Melitose + H2O <-> Sucrose + alpha-D-Galactose | cytosol | 3.2.1.-, 3.2.1.22 | air:NCTC12972_01877 or stro:STRMOE7_07355 | -
Sucrose Alpha-Glucohydrolase | H2O + Sucrose <-> D-Fructose + ALPHA-D-GLUCOSE | cytosol | 3.2.1.10, 3.2.1.20, 3.2.1.26 | asg:FB03_00225 or air:NCTC12972_00848 | -
Stachyose Fructohydrolase | H2O + Stachyose <-> D-Fructose + Manninotriose | cytosol | 3.2.1.26 | asg:FB03_00225 or air:NCTC12972_00848 | -
Raffinose Fructohydrolase | H2O + Melitose <-> D-Fructose + Melibiose | cytosol | 3.2.1.26 | asg:FB03_00225 or air:NCTC12972_00848 | -
Manninotriose Galactohydrolase | Manninotriose + H2O <-> Galactose + Melibiose | cytosol | 3.2.1.22 | air:NCTC12972_01877 or stro:STRMOE7_07355 | -
ATP:D-galactose 1-phosphotransferase | Galactose + ATP <-> ADP + H+ + D-Galactose 1-phosphate | cytosol | 2.7.1.6 | air:NCTC12972_00342 | -
Galactosylglycerol Galactohydrolase | Galactosylglycerol + H2O <-> Glycerol + Galactose | cytosol | 3.2.1.22 | air:NCTC12972_01877 or stro:STRMOE7_07355 | -
Melibiitol Galactohydrolase | Melibiitol + H2O <-> Sorbitol + Galactose | cytosol | 3.2.1.22 | air:NCTC12972_01877 or stro:STRMOE7_07355 | -
Epimelibiose Galactohydrolase | Epimelibiose + H2O <-> D-Mannose + Galactose | cytosol | 3.2.1.22 | air:NCTC12972_01877 or stro:STRMOE7_07355 | -
3-O-Alpha-D-Galactosyl-1D-Myo-Inositol Galactohydrolase | Galactinol + H2O <-> Galactose + L-Inositol | cytosol | 3.2.1.22 | air:NCTC12972_01877 or stro:STRMOE7_07355 | -
R03634 | Stachyose + H2O <-> Melitose + alpha-D-Galactose | cytosol | 3.2.1.22 | air:NCTC12972_01877 or stro:STRMOE7_07355 | -

Genes: myn:MyAD_23965, cai:Caci_0994, air:NCTC12972_00177, mpo:Mpop_0774, taz:TREAZ_1406, air:NCTC12972_00842, ahw:NCTC11636_00356, air:NCTC12972_00306, mac:MA_3680, air:NCTC12972_00342, air:NCTC12972_01123, hyz:AXW84_20265, air:NCTC12972_01877, stro:STRMOE7_07355, asg:FB03_00225, air:NCTC12972_00848